Inositol phosphate metabolism in Streptococcus pyogenes MGAS10394
Subsystem of 286636.3 (emmamglass/PATHGENN), a genome-scale metabolic model of Streptococcus pyogenes MGAS10394. It holds 4 reactions and 3 genes.
The model file names no subsystems; reactions are grouped by the subsystem or pathway that their identifiers have in BiGG, VMH, KEGG or MetaCyc, so a group may be only a fragment of its pathway.
The model names genes by KEGG entries, such as amyy:YIM_10550. These are probably homologs, not this organism's own genes.

reaction | equation | compartment | EC | gene rule | PMID
rxn16798_c: D-Chiro-Inositol:Nad+ Oxidoreductase | (+)-chiro-inositol + NAD ⇌ (2R,3R,4S,5S,6R)-2,3,4,5,6-pentahydroxycyclohexanone + NADH + H+ | cytosol | 1.1.1.18, 1.1.1.369 | amyy:YIM_10550 | -
rxn30897_c: 1D-myo-Inositol 1-phosphate phosphohydrolase | Inositol 1-phosphate + H2O → Phosphate + L-Inositol | cytosol | 3.1.3.25 | spm:spyM18_1196 | -
rxn28169_c: 1D-myo-Inositol 4-phosphate phosphohydrolase | Inositol 4-phosphate + H2O → Phosphate + L-Inositol | cytosol | 3.1.3.25 | spm:spyM18_1196 | -
rxn16801_c: scyllo-inositol:NADP+ oxidoreductase | scyllo-Inositol + NADP ⇌ NADPH + H+ + 2-Inosose | cytosol | 1.1.1.-, 1.1.1.371 | spa:M6_Spy0384 | -

Genes: amyy:YIM_10550, spm:spyM18_1196, spa:M6_Spy0384